4-hydroxyphenylacetate degradation in an organism or community that the file does not name
Subsystem of IAI1 (AuReMe/MeneVal), a genome-scale metabolic model of an organism or community that the file does not name. It holds 8 reactions and 10 genes.

- (4-hydroxyphenyl)acetate + dioxygen + FADH2 → H+ + (3,4-dihydroxyphenyl)acetate + H2O + FAD in the cytosol. 4-hydroxyphenylacetate 3-monooxygenase large component, encoded by (ECIAI1_4566) or (ECIAI1_4567) or (ECIAI1_1052).
- dioxygen + (3,4-dihydroxyphenyl)acetate → H+ + 2-hydroxy-5-carboxymethylmuconate semialdehyde in the cytosol. 3,4-dihydroxyphenylacetate 2,3-dioxygenase (Homoprotocatechuate 2,3-dioxygenase), encoded by ECIAI1_4573.
- 2-hydroxy-5-carboxymethylmuconate semialdehyde + H2O + NAD+ → 2 H+ + 5-carboxymethyl-2-hydroxymuconate + NADH in the cytosol. 5-carboxymethyl-2-hydroxymuconate semialdehyde dehydrogenase, encoded by ECIAI1_4574.
- 5-carboxymethyl-2-hydroxymuconate → (3E,5R)-5-carboxy-2-oxohept-3-enedioate in the cytosol. 5-carboxymethyl-2-hydroxymuconate delta-isomerase, encoded by (ECIAI1_4572) or (ECIAI1_4575).
- H+ + (3E,5R)-5-carboxy-2-oxohept-3-enedioate → (4Z)-2-oxohept-4-enedioate + CO2 in the cytosol. 4-hydroxyphenylacetate degradation bifunctional isomerase/decarboxylase, encoded by ECIAI1_4575.
- (4Z)-2-oxohept-4-enedioate + H2O → (4S)-4-hydroxy-2-oxoheptanedioate in the cytosol. 2-oxo-hepta-3-ene-1,7-dioic acid hydratase, encoded by ECIAI1_4571.
- (4S)-4-hydroxy-2-oxoheptanedioate → succinate semialdehyde + pyruvate in the cytosol. 2,4-dihydroxyhept-2-ene-1,7-dioic acid aldolase, encoded by ECIAI1_4570.
- H2O + NADP+ + succinate semialdehyde → succinate + NADPH + 2 H+ in the cytosol. Succinate-semialdehyde:NADP+ oxidoreductase, encoded by ECIAI1_2757.